# Fatty acid metabolism - Cyanidioschyzon merolae
KEGG pathway cme01212
Organism: Cyanidioschyzon merolae (Eukaryotes > Plants > Red algae > Bangiophyceae)
Projected from a reference pathway through KEGG orthologs, so not all of it need apply to this organism.
Class: Pathway map

[beta-Oxidation (module M00087, partly present)]
1. Palmitoyl-CoA => trans-Hexadec-2-enoyl-CoA. Palmitoyl-CoA + FAD <=> trans-Hexadec-2-enoyl-CoA + FADH2 (R01279, EC 1.3.3.6). Catalysed by acyl-CoA oxidase: CYME_CMK115C.
2. trans-Hexadec-2-enoyl-CoA <=> (S)-3-Hydroxyhexadecanoyl-CoA. (S)-3-Hydroxyhexadecanoyl-CoA <=> trans-Hexadec-2-enoyl-CoA + H2O (R04738, EC 4.2.1.17). Catalysed by enoyl-CoA hydratase/3-hydroxyacyl-CoA dehydrogenase: CYME_CMR380C.
3. (S)-3-Hydroxyhexadecanoyl-CoA <=> 3-Oxopalmitoyl-CoA. (S)-3-Hydroxyhexadecanoyl-CoA + NAD+ <=> 3-Oxopalmitoyl-CoA + NADH + H+ (R04737, EC 1.1.1.211, 1.1.1.35). Catalysed by enoyl-CoA hydratase/3-hydroxyacyl-CoA dehydrogenase: CYME_CMR380C.
4. 3-Oxopalmitoyl-CoA <=> Tetradecanoyl-CoA + Acetyl-CoA. Reaction R03991. No gene is listed for this step.
5. Tetradecanoyl-CoA => trans-Tetradec-2-enoyl-CoA. Tetradecanoyl-CoA + FAD <=> trans-Tetradec-2-enoyl-CoA + FADH2 (R03990, EC 1.3.3.6). Catalysed by acyl-CoA oxidase: CYME_CMK115C.
6. trans-Tetradec-2-enoyl-CoA <=> (S)-3-Hydroxytetradecanoyl-CoA. (S)-3-Hydroxytetradecanoyl-CoA <=> trans-Tetradec-2-enoyl-CoA + H2O (R04740, EC 4.2.1.17). Catalysed by enoyl-CoA hydratase/3-hydroxyacyl-CoA dehydrogenase: CYME_CMR380C.
7. (S)-3-Hydroxytetradecanoyl-CoA <=> 3-Oxotetradecanoyl-CoA. (S)-3-Hydroxytetradecanoyl-CoA + NAD+ <=> 3-Oxotetradecanoyl-CoA + NADH (R04739, EC 1.1.1.211, 1.1.1.35). Catalysed by enoyl-CoA hydratase/3-hydroxyacyl-CoA dehydrogenase: CYME_CMR380C.
8. 3-Oxotetradecanoyl-CoA <=> Lauroyl-CoA + Acetyl-CoA. Reaction R03858. No gene is listed for this step.
9. Lauroyl-CoA => 2-trans-Dodecenoyl-CoA. Lauroyl-CoA + FAD <=> 2-trans-Dodecenoyl-CoA + FADH2 (R03857, EC 1.3.3.6). Catalysed by acyl-CoA oxidase: CYME_CMK115C.
10. 2-trans-Dodecenoyl-CoA <=> (S)-3-Hydroxydodecanoyl-CoA. (S)-3-Hydroxydodecanoyl-CoA <=> 2-trans-Dodecenoyl-CoA + H2O (R04170, EC 4.2.1.17). Catalysed by enoyl-CoA hydratase/3-hydroxyacyl-CoA dehydrogenase: CYME_CMR380C.
11. (S)-3-Hydroxydodecanoyl-CoA <=> 3-Oxododecanoyl-CoA. (S)-3-Hydroxydodecanoyl-CoA + NAD+ <=> 3-Oxododecanoyl-CoA + NADH + H+ (R04741, EC 1.1.1.211, 1.1.1.35). Catalysed by enoyl-CoA hydratase/3-hydroxyacyl-CoA dehydrogenase: CYME_CMR380C.
12. 3-Oxododecanoyl-CoA <=> Decanoyl-CoA + Acetyl-CoA. Reaction R04742. No gene is listed for this step.
13. Decanoyl-CoA => trans-Dec-2-enoyl-CoA. Decanoyl-CoA + FAD <=> trans-Dec-2-enoyl-CoA + FADH2 (R04754, EC 1.3.3.6). Catalysed by acyl-CoA oxidase: CYME_CMK115C.
14. trans-Dec-2-enoyl-CoA <=> (S)-Hydroxydecanoyl-CoA. (S)-Hydroxydecanoyl-CoA <=> trans-Dec-2-enoyl-CoA + H2O (R04744, EC 4.2.1.17). Catalysed by enoyl-CoA hydratase/3-hydroxyacyl-CoA dehydrogenase: CYME_CMR380C.
15. (S)-Hydroxydecanoyl-CoA <=> 3-Oxodecanoyl-CoA. (S)-Hydroxydecanoyl-CoA + NAD+ <=> 3-Oxodecanoyl-CoA + NADH + H+ (R04743, EC 1.1.1.211, 1.1.1.35). Catalysed by enoyl-CoA hydratase/3-hydroxyacyl-CoA dehydrogenase: CYME_CMR380C.
16. 3-Oxodecanoyl-CoA <=> Octanoyl-CoA + Acetyl-CoA. Reaction R03778. No gene is listed for this step.
17. Octanoyl-CoA => trans-Oct-2-enoyl-CoA. Octanoyl-CoA + FAD <=> trans-Oct-2-enoyl-CoA + FADH2 (R03777, EC 1.3.3.6). Catalysed by acyl-CoA oxidase: CYME_CMK115C.
18. trans-Oct-2-enoyl-CoA <=> (S)-3-Hydroxyoctanoyl-CoA. (S)-3-Hydroxyoctanoyl-CoA <=> trans-Oct-2-enoyl-CoA + H2O (R04746, EC 4.2.1.17). Catalysed by enoyl-CoA hydratase/3-hydroxyacyl-CoA dehydrogenase: CYME_CMR380C.
19. (S)-3-Hydroxyoctanoyl-CoA <=> 3-Oxooctanoyl-CoA. (S)-3-Hydroxyoctanoyl-CoA + NAD+ <=> 3-Oxooctanoyl-CoA + NADH + H+ (R04745, EC 1.1.1.211, 1.1.1.35). Catalysed by enoyl-CoA hydratase/3-hydroxyacyl-CoA dehydrogenase: CYME_CMR380C.
20. 3-Oxooctanoyl-CoA <=> Hexanoyl-CoA + Acetyl-CoA. Reaction R04747. No gene is listed for this step.
21. Hexanoyl-CoA => trans-Hex-2-enoyl-CoA. Hexanoyl-CoA + FAD <=> trans-Hex-2-enoyl-CoA + FADH2 (R04751, EC 1.3.3.6, 1.3.8.5). Catalysed by acyl-CoA oxidase: CYME_CMK115C; short-chain 2-methylacyl-CoA dehydrogenase: CYME_CML080C.
22. trans-Hex-2-enoyl-CoA <=> (S)-Hydroxyhexanoyl-CoA. (S)-Hydroxyhexanoyl-CoA <=> trans-Hex-2-enoyl-CoA + H2O (R04749, EC 4.2.1.17). Catalysed by enoyl-CoA hydratase/3-hydroxyacyl-CoA dehydrogenase: CYME_CMR380C.
23. (S)-Hydroxyhexanoyl-CoA <=> 3-Oxohexanoyl-CoA. (S)-Hydroxyhexanoyl-CoA + NAD+ <=> 3-Oxohexanoyl-CoA + NADH + H+ (R04748, EC 1.1.1.211, 1.1.1.35). Catalysed by enoyl-CoA hydratase/3-hydroxyacyl-CoA dehydrogenase: CYME_CMR380C.
24. 3-Oxohexanoyl-CoA <=> Butanoyl-CoA + Acetyl-CoA. Acetyl-CoA + Butanoyl-CoA <=> CoA + 3-Oxohexanoyl-CoA (R01177, EC 2.3.1.9). Catalysed by acetyl-CoA C-acetyltransferase: CYME_CMA042C, CYME_CME087C.
25. Butanoyl-CoA <=> Crotonoyl-CoA. Butanoyl-CoA + FAD <=> FADH2 + Crotonoyl-CoA (R01175, EC 1.3.3.6). Catalysed by acyl-CoA oxidase: CYME_CMK115C; short-chain 2-methylacyl-CoA dehydrogenase: CYME_CML080C.
26. Crotonoyl-CoA <=> (S)-3-Hydroxybutanoyl-CoA. (S)-3-Hydroxybutanoyl-CoA <=> Crotonoyl-CoA + H2O (R03026, EC 4.2.1.17). Catalysed by enoyl-CoA hydratase/3-hydroxyacyl-CoA dehydrogenase: CYME_CMR380C.
27. (S)-3-Hydroxybutanoyl-CoA <=> Acetoacetyl-CoA. (S)-3-Hydroxybutanoyl-CoA + NAD+ <=> Acetoacetyl-CoA + NADH + H+ (R01975, EC 1.1.1.35). Catalysed by enoyl-CoA hydratase/3-hydroxyacyl-CoA dehydrogenase: CYME_CMR380C.
28. Acetoacetyl-CoA <=> Acetyl-CoA. 2 Acetyl-CoA <=> CoA + Acetoacetyl-CoA (R00238, EC 2.3.1.9). Catalysed by acetyl-CoA C-acetyltransferase: CYME_CMA042C, CYME_CME087C.

[Fatty acid biosynthesis, initiation (module M00082, partly present)]
1. Acetyl-CoA => Malonyl-CoA. ATP + Acetyl-CoA + HCO3- <=> ADP + Orthophosphate + Malonyl-CoA (R00742, EC 6.4.1.2). Catalysed by acetyl-CoA carboxylase, biotin carboxylase subunit: CYME_CMS299C; acetyl-CoA carboxylase carboxyl transferase subunit alpha: accA (CymeCp047); acetyl-CoA carboxylase / biotin carboxylase 1: CYME_CMM188C.
2. Malonyl-CoA => Malonyl-[acyl-carrier protein]. Malonyl-CoA + Acyl-carrier protein <=> CoA + Malonyl-[acyl-carrier protein] (R01626, EC 2.3.1.39). Catalysed by [acyl-carrier-protein] S-malonyltransferase: CYME_CMT420C.
3. From the substrate of step 1: Acetyl-CoA => Acetyl-[acyl-carrier protein]. Reaction R01624. No gene is listed for this step.
4. Acetyl-[acyl-carrier protein] + Malonyl-[acyl-carrier protein] => Acetoacetyl-[acp]. Acetyl-[acyl-carrier protein] + Malonyl-[acyl-carrier protein] <=> Acetoacetyl-[acp] + CO2 + Acyl-carrier protein (R04355, EC 2.3.1.179). Catalysed by 3-oxoacyl-[acyl-carrier-protein] synthase II: CYME_CML329C, CYME_CMM286C.

[Further reactions]
  (3R)-3-Hydroxybutanoyl-[acyl-carrier protein] => But-2-enoyl-[acyl-carrier protein]. (3R)-3-Hydroxybutanoyl-[acyl-carrier protein] <=> But-2-enoyl-[acyl-carrier protein] + H2O (R04428, EC 4.2.1.59). Catalysed by 3-hydroxyacyl-[acyl-carrier-protein] dehydratase: CYME_CMI240C, CYME_CMI313C.
  But-2-enoyl-[acyl-carrier protein] => Butyryl-[acp]. Butyryl-[acp] + NAD+ <=> But-2-enoyl-[acyl-carrier protein] + NADH + H+ (R04429, EC 1.3.1.9). Catalysed by enoyl-[acyl-carrier protein] reductase I: CYME_CMT381C.
  But-2-enoyl-[acyl-carrier protein] => Butyryl-[acp]. Butyryl-[acp] + NADP+ <=> But-2-enoyl-[acyl-carrier protein] + NADPH + H+ (R04430, EC 1.3.1.10, 1.3.1.-). Catalysed by enoyl-[acyl-carrier protein] reductase I: CYME_CMT381C; mitochondrial enoyl-[acyl-carrier protein] reductase / trans-2-enoyl-CoA reductase: CYME_CMO278C.
  Butyryl-[acp] + Malonyl-[acyl-carrier protein] => 3-Oxohexanoyl-[acp]. Butyryl-[acp] + Malonyl-[acyl-carrier protein] <=> 3-Oxohexanoyl-[acp] + CO2 + Acyl-carrier protein (R04952, EC 2.3.1.179). Catalysed by 3-oxoacyl-[acyl-carrier-protein] synthase II: CYME_CML329C, CYME_CMM286C.
  (3R)-3-Hydroxyhexanoyl-[acyl-carrier protein] => trans-Hex-2-enoyl-[acp]. (3R)-3-Hydroxyhexanoyl-[acyl-carrier protein] <=> trans-Hex-2-enoyl-[acp] + H2O (R04954, EC 4.2.1.59). Catalysed by 3-hydroxyacyl-[acyl-carrier-protein] dehydratase: CYME_CMI240C, CYME_CMI313C.
  trans-Hex-2-enoyl-[acp] => Hexanoyl-[acp]. Hexanoyl-[acp] + NAD+ <=> trans-Hex-2-enoyl-[acp] + NADH + H+ (R04955, EC 1.3.1.9). Catalysed by enoyl-[acyl-carrier protein] reductase I: CYME_CMT381C.
  trans-Hex-2-enoyl-[acp] => Hexanoyl-[acp]. Hexanoyl-[acp] + NADP+ <=> trans-Hex-2-enoyl-[acp] + NADPH + H+ (R04956, EC 1.3.1.10, 1.3.1.-). Catalysed by enoyl-[acyl-carrier protein] reductase I: CYME_CMT381C; mitochondrial enoyl-[acyl-carrier protein] reductase / trans-2-enoyl-CoA reductase: CYME_CMO278C.
  Hexanoyl-[acp] + Malonyl-[acyl-carrier protein] => 3-Oxooctanoyl-[acp]. Hexanoyl-[acp] + Malonyl-[acyl-carrier protein] <=> 3-Oxooctanoyl-[acp] + CO2 + Acyl-carrier protein (R04957, EC 2.3.1.179). Catalysed by 3-oxoacyl-[acyl-carrier-protein] synthase II: CYME_CML329C, CYME_CMM286C.
  (3R)-3-Hydroxyoctanoyl-[acyl-carrier protein] => trans-Oct-2-enoyl-[acp]. (3R)-3-Hydroxyoctanoyl-[acyl-carrier protein] <=> trans-Oct-2-enoyl-[acp] + H2O (R04537, EC 4.2.1.59). Catalysed by 3-hydroxyacyl-[acyl-carrier-protein] dehydratase: CYME_CMI240C, CYME_CMI313C.
  trans-Oct-2-enoyl-[acp] => Octanoyl-[acp]. Octanoyl-[acp] + NAD+ <=> trans-Oct-2-enoyl-[acp] + NADH + H+ (R04958, EC 1.3.1.9). Catalysed by enoyl-[acyl-carrier protein] reductase I: CYME_CMT381C.
  trans-Oct-2-enoyl-[acp] => Octanoyl-[acp]. Octanoyl-[acp] + NADP+ <=> trans-Oct-2-enoyl-[acp] + NADPH + H+ (R04959, EC 1.3.1.10, 1.3.1.-). Catalysed by enoyl-[acyl-carrier protein] reductase I: CYME_CMT381C; mitochondrial enoyl-[acyl-carrier protein] reductase / trans-2-enoyl-CoA reductase: CYME_CMO278C.
  Octanoyl-[acp] + Malonyl-[acyl-carrier protein] => 3-Oxodecanoyl-[acp]. Octanoyl-[acp] + Malonyl-[acyl-carrier protein] <=> 3-Oxodecanoyl-[acp] + CO2 + Acyl-carrier protein (R04960, EC 2.3.1.179). Catalysed by 3-oxoacyl-[acyl-carrier-protein] synthase II: CYME_CML329C, CYME_CMM286C.
  (3R)-3-Hydroxydecanoyl-[acyl-carrier protein] => trans-Dec-2-enoyl-[acp]. (3R)-3-Hydroxydecanoyl-[acyl-carrier protein] <=> trans-Dec-2-enoyl-[acp] + H2O (R04535, EC 4.2.1.59). Catalysed by 3-hydroxyacyl-[acyl-carrier-protein] dehydratase: CYME_CMI240C, CYME_CMI313C.
  trans-Dec-2-enoyl-[acp] => Decanoyl-[acp]. Decanoyl-[acp] + NAD+ <=> trans-Dec-2-enoyl-[acp] + NADH + H+ (R04961, EC 1.3.1.9). Catalysed by enoyl-[acyl-carrier protein] reductase I: CYME_CMT381C.
  trans-Dec-2-enoyl-[acp] => Decanoyl-[acp]. Decanoyl-[acp] + NADP+ <=> trans-Dec-2-enoyl-[acp] + NADPH + H+ (R04962, EC 1.3.1.10, 1.3.1.-). Catalysed by enoyl-[acyl-carrier protein] reductase I: CYME_CMT381C; mitochondrial enoyl-[acyl-carrier protein] reductase / trans-2-enoyl-CoA reductase: CYME_CMO278C.
  Decanoyl-[acp] + Malonyl-[acyl-carrier protein] => 3-Oxododecanoyl-[acp]. Decanoyl-[acp] + Malonyl-[acyl-carrier protein] <=> 3-Oxododecanoyl-[acp] + CO2 + Acyl-carrier protein (R04963, EC 2.3.1.179). Catalysed by 3-oxoacyl-[acyl-carrier-protein] synthase II: CYME_CML329C, CYME_CMM286C.
  (3R)-3-Hydroxydodecanoyl-[acyl-carrier protein] => trans-Dodec-2-enoyl-[acp]. (3R)-3-Hydroxydodecanoyl-[acyl-carrier protein] <=> trans-Dodec-2-enoyl-[acp] + H2O (R04965, EC 4.2.1.59). Catalysed by 3-hydroxyacyl-[acyl-carrier-protein] dehydratase: CYME_CMI240C, CYME_CMI313C.
  trans-Dodec-2-enoyl-[acp] => Dodecanoyl-[acyl-carrier protein]. Dodecanoyl-[acyl-carrier protein] + NAD+ <=> trans-Dodec-2-enoyl-[acp] + NADH + H+ (R04724, EC 1.3.1.9). Catalysed by enoyl-[acyl-carrier protein] reductase I: CYME_CMT381C.
  trans-Dodec-2-enoyl-[acp] => Dodecanoyl-[acyl-carrier protein]. Dodecanoyl-[acyl-carrier protein] + NADP+ <=> trans-Dodec-2-enoyl-[acp] + NADPH + H+ (R04725, EC 1.3.1.10, 1.3.1.-). Catalysed by enoyl-[acyl-carrier protein] reductase I: CYME_CMT381C; mitochondrial enoyl-[acyl-carrier protein] reductase / trans-2-enoyl-CoA reductase: CYME_CMO278C.
  Dodecanoyl-[acyl-carrier protein] + Malonyl-[acyl-carrier protein] => 3-Oxotetradecanoyl-[acp]. Dodecanoyl-[acyl-carrier protein] + Malonyl-[acyl-carrier protein] <=> 3-Oxotetradecanoyl-[acp] + CO2 + Acyl-carrier protein (R04726, EC 2.3.1.179). Catalysed by 3-oxoacyl-[acyl-carrier-protein] synthase II: CYME_CML329C, CYME_CMM286C.
  (3R)-3-Hydroxytetradecanoyl-[acyl-carrier protein] => trans-Tetradec-2-enoyl-[acp]. (3R)-3-Hydroxytetradecanoyl-[acyl-carrier protein] <=> trans-Tetradec-2-enoyl-[acp] + H2O (R04568, EC 4.2.1.59). Catalysed by 3-hydroxyacyl-[acyl-carrier-protein] dehydratase: CYME_CMI240C, CYME_CMI313C.
  trans-Tetradec-2-enoyl-[acp] => Tetradecanoyl-[acp]. Tetradecanoyl-[acp] + NAD+ <=> trans-Tetradec-2-enoyl-[acp] + NADH + H+ (R04966, EC 1.3.1.9). Catalysed by enoyl-[acyl-carrier protein] reductase I: CYME_CMT381C.
  trans-Tetradec-2-enoyl-[acp] => Tetradecanoyl-[acp]. Tetradecanoyl-[acp] + NADP+ <=> trans-Tetradec-2-enoyl-[acp] + NADPH + H+ (R04967, EC 1.3.1.10, 1.3.1.-). Catalysed by enoyl-[acyl-carrier protein] reductase I: CYME_CMT381C; mitochondrial enoyl-[acyl-carrier protein] reductase / trans-2-enoyl-CoA reductase: CYME_CMO278C.
  Tetradecanoyl-[acp] + Malonyl-[acyl-carrier protein] => 3-Oxohexadecanoyl-[acp]. Tetradecanoyl-[acp] + Malonyl-[acyl-carrier protein] <=> 3-Oxohexadecanoyl-[acp] + CO2 + Acyl-carrier protein (R04968, EC 2.3.1.179). Catalysed by 3-oxoacyl-[acyl-carrier-protein] synthase II: CYME_CML329C, CYME_CMM286C.
  (3R)-3-Hydroxypalmitoyl-[acyl-carrier protein] => trans-Hexadec-2-enoyl-[acp]. (3R)-3-Hydroxypalmitoyl-[acyl-carrier protein] <=> trans-Hexadec-2-enoyl-[acp] + H2O (R04544, EC 4.2.1.59). Catalysed by 3-hydroxyacyl-[acyl-carrier-protein] dehydratase: CYME_CMI240C, CYME_CMI313C.
  trans-Hexadec-2-enoyl-[acp] => Hexadecanoyl-[acp]. Hexadecanoyl-[acp] + NAD+ <=> trans-Hexadec-2-enoyl-[acp] + NADH + H+ (R04969, EC 1.3.1.9). Catalysed by enoyl-[acyl-carrier protein] reductase I: CYME_CMT381C.
  trans-Hexadec-2-enoyl-[acp] => Hexadecanoyl-[acp]. Hexadecanoyl-[acp] + NADP+ <=> trans-Hexadec-2-enoyl-[acp] + NADPH + H+ (R04970, EC 1.3.1.10, 1.3.1.-). Catalysed by enoyl-[acyl-carrier protein] reductase I: CYME_CMT381C; mitochondrial enoyl-[acyl-carrier protein] reductase / trans-2-enoyl-CoA reductase: CYME_CMO278C.
  trans-Hex-2-enoyl-CoA => Hexanoyl-CoA. trans-Hex-2-enoyl-CoA + NADPH + H+ <=> Hexanoyl-CoA + NADP+ (R06985, EC 1.3.1.38). Catalysed by mitochondrial enoyl-[acyl-carrier protein] reductase / trans-2-enoyl-CoA reductase: CYME_CMO278C.
  trans-Oct-2-enoyl-CoA => Octanoyl-CoA. Octanoyl-CoA + NADP+ <=> trans-Oct-2-enoyl-CoA + NADPH + H+ (R03776, EC 1.3.1.38). Catalysed by mitochondrial enoyl-[acyl-carrier protein] reductase / trans-2-enoyl-CoA reductase: CYME_CMO278C.
  trans-Dec-2-enoyl-CoA => Decanoyl-CoA. Decanoyl-CoA + NADP+ <=> trans-Dec-2-enoyl-CoA + NADPH + H+ (R04753, EC 1.3.1.38). Catalysed by mitochondrial enoyl-[acyl-carrier protein] reductase / trans-2-enoyl-CoA reductase: CYME_CMO278C.
  2-trans-Dodecenoyl-CoA => Lauroyl-CoA. Lauroyl-CoA + NADP+ <=> 2-trans-Dodecenoyl-CoA + NADPH + H+ (R03856, EC 1.3.1.38). Catalysed by mitochondrial enoyl-[acyl-carrier protein] reductase / trans-2-enoyl-CoA reductase: CYME_CMO278C.
  trans-Tetradec-2-enoyl-CoA => Tetradecanoyl-CoA. Tetradecanoyl-CoA + NADP+ <=> trans-Tetradec-2-enoyl-CoA + NADPH + H+ (R03989, EC 1.3.1.38). Catalysed by mitochondrial enoyl-[acyl-carrier protein] reductase / trans-2-enoyl-CoA reductase: CYME_CMO278C.
  trans-Hexadec-2-enoyl-CoA => Palmitoyl-CoA. Palmitoyl-CoA + NADP+ <=> trans-Hexadec-2-enoyl-CoA + NADPH + H+ (R01278, EC 1.3.1.38). Catalysed by mitochondrial enoyl-[acyl-carrier protein] reductase / trans-2-enoyl-CoA reductase: CYME_CMO278C.
  (6Z,9Z,12Z,15Z,18Z,21Z)-Tetracosahexaenoyl-CoA => (2E,6Z,9Z,12Z,15Z,18Z,21Z)-Tetracosaheptaenoyl-CoA. (6Z,9Z,12Z,15Z,18Z,21Z)-Tetracosahexaenoyl-CoA + Oxygen <=> (2E,6Z,9Z,12Z,15Z,18Z,21Z)-Tetracosaheptaenoyl-CoA + Hydrogen peroxide (R07934, EC 1.3.3.6). Catalysed by acyl-CoA oxidase: CYME_CMK115C.
  (6Z,9Z,12Z,15Z,18Z)-Tetracosapentaenoyl-CoA => (2E,6Z,9Z,12Z,15Z,18Z)-Tetracosahexaenoyl-CoA. (6Z,9Z,12Z,15Z,18Z)-Tetracosapentaenoyl-CoA + Oxygen <=> (2E,6Z,9Z,12Z,15Z,18Z)-Tetracosahexaenoyl-CoA + Hydrogen peroxide (R07950, EC 1.3.3.6). Catalysed by acyl-CoA oxidase: CYME_CMK115C.
  Hexadecanoic acid => Palmitoyl-CoA. ATP + Hexadecanoic acid + CoA <=> AMP + Palmitoyl-CoA + Diphosphate (R01280, EC 6.2.1.3). Catalysed by long-chain-fatty-acid---CoA ligase: CYME_CME186C, CYME_CML197C, CYME_CMT459C; long-chain-fatty-acid---CoA ligase: CYME_CMG147C.
  Hexadecanoyl-[acp] => 3-Oxostearoyl-[acp]. Hexadecanoyl-[acp] + Malonyl-[acyl-carrier protein] <=> 3-Oxostearoyl-[acp] + Acyl-carrier protein + CO2 (R07762, EC 2.3.1.179, 2.3.1.199). Catalysed by 3-oxoacyl-[acyl-carrier-protein] synthase II: CYME_CML329C, CYME_CMM286C; fatty acid elongase 3: CYME_CML178C.
  (3R)-3-Hydroxyoctadecanoyl-[acyl-carrier protein] => (2E)-Octadecenoyl-[acp]. (3R)-3-Hydroxyoctadecanoyl-[acyl-carrier protein] <=> (2E)-Octadecenoyl-[acp] + H2O (R07764, EC 2.3.1.-, 4.2.1.-). Catalysed by 3-hydroxyacyl-[acyl-carrier-protein] dehydratase: CYME_CMI240C, CYME_CMI313C.
  (2E)-Octadecenoyl-[acp] => Octadecanoyl-[acyl-carrier protein]. (2E)-Octadecenoyl-[acp] + NADH + H+ <=> Octadecanoyl-[acyl-carrier protein] + NAD+ (R07765, EC 1.3.1.9). Catalysed by enoyl-[acyl-carrier protein] reductase I: CYME_CMT381C.
  Palmitoyl-CoA => 3-Oxostearoyl-CoA. Malonyl-CoA + Palmitoyl-CoA <=> 3-Oxostearoyl-CoA + CoA + CO2 (R07758, EC 2.3.1.199). Catalysed by fatty acid elongase 3: CYME_CML178C.
  3-Oxostearoyl-CoA => 3-Hydroxyoctadecanoyl-CoA. 3-Oxostearoyl-CoA + NADPH + H+ <=> 3-Hydroxyoctadecanoyl-CoA + NADP+ (R07759, EC 1.1.1.330). Catalysed by 17beta-estradiol 17-dehydrogenase / very-long-chain 3-oxoacyl-CoA reductase: CYME_CMK172C.
  3-Hydroxyoctadecanoyl-CoA => (2E)-Octadecenoyl-CoA. 3-Hydroxyoctadecanoyl-CoA <=> (2E)-Octadecenoyl-CoA + H2O (R07760, EC 4.2.1.134). Catalysed by very-long-chain (3R)-3-hydroxyacyl-CoA dehydratase: CYME_CMR006C.
  (2E)-Octadecenoyl-CoA => Stearoyl-CoA. (2E)-Octadecenoyl-CoA + NADPH + H+ <=> Stearoyl-CoA + NADP+ (R07761, EC 1.3.1.93). Catalysed by very-long-chain enoyl-CoA reductase: CYME_CMD146C.
  Links Stearoyl-CoA and Oleoyl-CoA. Stearoyl-CoA + 2 Ferrocytochrome b5 + Oxygen + 2 H+ <=> Oleoyl-CoA + 2 Ferricytochrome b5 + 2 H2O (R02222, EC 1.14.19.1). Catalysed by stearoyl-CoA desaturase (Delta-9 desaturase): CYME_CMJ201C, CYME_CMM045C.

[Modules complete in this genome]
  beta-Oxidation, acyl-CoA synthesis (M00086)
  Fatty acid elongation in endoplasmic reticulum (M00415)
